EMBL GEMs Clostridium asparagiforme DSM 15981: Murein Recycling
Organism: Clostridium asparagiforme DSM 15981
24 reactions and 7 genes.
The model file names no subsystems; reactions are grouped by the subsystem or pathway that their identifiers have in BiGG, VMH, KEGG or MetaCyc, so a group may be only a fragment of its pathway.

reaction | equation | compartment | EC | gene rule | PMID
MDDEP4pp: Murein D,D-endopeptidase (murein4px4px4p) (periplasm) | H2O + Three disacharide linked murein units (tetrapeptide crosslinked tetrapeptide (A2pm->D-ala) & tetrapeptide corsslinked tetrapeptide (A2pm->D-ala)) (middle of chain) => Three disacharide linked murein units (tetrapeptide crosslinked tetrapeptide (A2pm->D-ala), one uncrosslinked tetrapaptide) (middle of chain) | periplasm | - | - | -
MLTGY4pp: Murein lytic transglycosylase (murein4px4p4p) (periplasm) | Three disacharide linked murein units (tetrapeptide crosslinked tetrapeptide (A2pm->D-ala), one uncrosslinked tetrapaptide) (middle of chain) => N-Acetyl-D-glucosamine(anhydrous)N-Acetylmuramyl-tetrapeptide + Two disacharide linked murein units, tetrapeptide corsslinked tetrapeptide (A2pm->D-ala) (middle of chain) | periplasm | - | NQ535_RS25725 | -
AGM4Pt2pp: GlcNAc-anhMurNAc tetrapeptide transport in via proton symport (periplasm) | N-Acetyl-D-glucosamine(anhydrous)N-Acetylmuramyl-tetrapeptide [periplasm] + H+ [periplasm] => N-Acetyl-D-glucosamine(anhydrous)N-Acetylmuramyl-tetrapeptide [cytosol] + H+ [cytosol] | several | - | - | -
AGM4PA: N-Acetyl-D-glucosamine(anhydrous)N-Acetylmuramyl-tetrapeptide amidase | N-Acetyl-D-glucosamine(anhydrous)N-Acetylmuramyl-tetrapeptide + H2O => L-alanine-D-glutamate-meso-2,6-diaminoheptanedioate-D-alanine + N-Acetyl-D-glucosamine(anhydrous)N-Acetylmuramic acid | cytosol | - | NQ535_RS01025 | -
4PCP: Tetrapeptide L,D-carboxypeptidase | L-alanine-D-glutamate-meso-2,6-diaminoheptanedioate-D-alanine + H2O => L-alanine-D-glutamate-meso-2,6-diaminoheptanedioate + D-Alanine | cytosol | - | NQ535_RS05005 | -
LADGMDH: L-alanyl-gamma-D-glutamyl-meso-diaminopimelate hydrolase | L-alanine-D-glutamate-meso-2,6-diaminoheptanedioate + H2O => Meso-2,6-Diaminoheptanedioate + L-alanine-D-glutamate | cytosol | - | - | -
ALAGLUE: L-alanyl-gamma-glutamate epimerase | L-alanine-D-glutamate <=> L-alanine-L-glutamate | cytosol | 5.1.1.20 | - | -
LALGP: L-alanyl-gamma-L-glutamate peptidase | L-alanine-L-glutamate + H2O => L-Alanine + L-Glutamate | cytosol | 3.4.13.18 | pepD | -
UM3PL: UDP-N-acetylmuramate:L-alanyl-gamma-D-glutamyl-meso-diaminopimelate ligase | L-alanine-D-glutamate-meso-2,6-diaminoheptanedioate + ATP + UDP-N-acetylmuramate => ADP + H+ + Phosphate + UDP-N-acetylmuramoyl-L-alanyl-D-gamma-glutamyl-meso-2,6-diaminopimelate | cytosol | - | - | -
AGMH: N-Acetyl-D-glucosamine(anhydrous)N-Acetylmuramyl beta -1,4-N-acetylglucosaminidase | N-Acetyl-D-glucosamine(anhydrous)N-Acetylmuramic acid + H2O => N-Acetyl-D-glucosamine + 1,6-anhydrous-N-Acetylmuramate | cytosol | - | NQ535_RS15035 | -
ACGAMK: N-acetylglucosamine kinase | N-Acetyl-D-glucosamine + ATP => N-Acetyl-D-glucosamine 6-phosphate + ADP + H+ | cytosol | 2.7.1.59 | - | -
ANHMK: 1,6-anhydrous-N-Acetylmuramate kinase | 1,6-anhydrous-N-Acetylmuramate + ATP + H2O => N-acetylmuramate 6-phosphate + ADP + H+ | cytosol | - | - | -
AGM4PCP: N-Acetyl-D-glucosamine(anhydrous)N-Acetylmuramyl-tetrapeptide L,D-carboxypeptidase | N-Acetyl-D-glucosamine(anhydrous)N-Acetylmuramyl-tetrapeptide + H2O => D-Alanine + N-Acetyl-D-glucosamine(anhydrous)N-Acetylmuramyl-tripeptide | cytosol | - | NQ535_RS05005 | -
AGM3PA: N-Acetyl-D-glucosamine(anhydrous)N-Acetylmuramyl-tripeptide amidase | N-Acetyl-D-glucosamine(anhydrous)N-Acetylmuramyl-tripeptide + H2O => L-alanine-D-glutamate-meso-2,6-diaminoheptanedioate + N-Acetyl-D-glucosamine(anhydrous)N-Acetylmuramic acid | cytosol | - | NQ535_RS01025 | -
AGM3PH: N-Acetyl-D-glucosamine(anhydrous)N-Acetylmuramyl-tripeptide beta -1,4-N-acetylglucosaminidase | N-Acetyl-D-glucosamine(anhydrous)N-Acetylmuramyl-tripeptide + H2O => N-Acetyl-D-glucosamine + 1,6-anhydrous-N-Acetylmuramyl-tripeptide | cytosol | - | NQ535_RS15035 | -
AM3PA: Anhydrous-N-Acetylmuramyl-tripeptide amidase | 1,6-anhydrous-N-Acetylmuramyl-tripeptide + H2O => L-alanine-D-glutamate-meso-2,6-diaminoheptanedioate + 1,6-anhydrous-N-Acetylmuramate | cytosol | - | NQ535_RS01025 | -
AGM4PH: N-Acetyl-D-glucosamine(anhydrous)N-Acetylmuramyl-tetrapeptide beta -1,4-N-acetylglucosaminidase | N-Acetyl-D-glucosamine(anhydrous)N-Acetylmuramyl-tetrapeptide + H2O => N-Acetyl-D-glucosamine + 1,6-anhydrous-N-Acetylmuramyl-tetrapeptide | cytosol | - | NQ535_RS15035 | -
AM4PA: Anhydrous-N-Acetylmuramyl-tetrapeptide amidase | 1,6-anhydrous-N-Acetylmuramyl-tetrapeptide + H2O => L-alanine-D-glutamate-meso-2,6-diaminoheptanedioate-D-alanine + 1,6-anhydrous-N-Acetylmuramate | cytosol | - | NQ535_RS01025 | -
AM4PCP: Anhydrous-N-Acetylmuramyl-tetrapeptide L,D-carboxypeptidase | 1,6-anhydrous-N-Acetylmuramyl-tetrapeptide + H2O => D-Alanine + 1,6-anhydrous-N-Acetylmuramyl-tripeptide | cytosol | - | NQ535_RS05005 | -
MDDEP1pp: Murein D,D-endopeptidase (murein4px4p) (periplasm) | H2O + Two disacharide linked murein units, tetrapeptide corsslinked tetrapeptide (A2pm->D-ala) (middle of chain) => Two linked disacharide tetrapeptide murein units (uncrosslinked, middle of chain) | periplasm | - | - | -
MLTGY1pp: Murein lytic transglycosylase (murein4p4p) (periplasm) | Two linked disacharide tetrapeptide murein units (uncrosslinked, middle of chain) => 2 N-Acetyl-D-glucosamine(anhydrous)N-Acetylmuramyl-tetrapeptide | periplasm | - | NQ535_RS25725 | -
MLDEP1pp: Murein L,D-endopeptidase (murein3px3p) (periplasm) | H2O + Two disacharide linked murein units, tripeptide crosslinked tripeptide (A2pm->A2pm) (middle of chain) => Two linked disacharide tripeptide murein units (uncrosslinked, middle of chain) | periplasm | - | NQ535_RS23260 or NQ535_RS18705 | -
MLTGY3pp: Murein lytic transglycosylase (murein3p3p) (periplasm) | Two linked disacharide tripeptide murein units (uncrosslinked, middle of chain) => 2 N-Acetyl-D-glucosamine(anhydrous)N-Acetylmuramyl-tripeptide | periplasm | - | NQ535_RS25725 | -
AGM3Pt2pp: GlcNAc-anhMurNAc tripeptide transport in via proton symport (periplasm) | N-Acetyl-D-glucosamine(anhydrous)N-Acetylmuramyl-tripeptide [periplasm] + H+ [periplasm] => N-Acetyl-D-glucosamine(anhydrous)N-Acetylmuramyl-tripeptide [cytosol] + H+ [cytosol] | several | - | - | -

Genes: NQ535_RS05005, NQ535_RS01025, NQ535_RS15035, pepD, NQ535_RS23260, NQ535_RS18705, NQ535_RS25725